Escherichia_coli_K12_SEED_model (yw595/SEED): Propanoate metabolism
Organism: Escherichia coli K-12
13 reactions and 15 genes.
The model file names no subsystems; reactions are grouped by the subsystem or pathway that their identifiers have in BiGG, VMH, KEGG or MetaCyc, so a group may be only a fragment of its pathway.

1. Acetoacetyl-CoA:acetate CoA-transferase (rxn00990_2), EC 2.8.3.8
   Acetate + Acetoacetyl-CoA <-> Acetyl-CoA + Acetoacetate  (cytosol)
   Genes: b2221andb2222

2. Propanoate:CoA ligase (ADP-forming) (rxn00669_2), EC 6.2.1.13
   ATP + CoA + Propionate <-> ADP + Phosphate + Propionyl-CoA  (cytosol)
   Genes: prpE

3. 2-Methylcitrate oxaloacetate-lyase (rxn00679_2), EC 4.1.3.31
   H2O + Oxaloacetate + Propionyl-CoA -> CoA + H+ + 2-Methylcitrate  (cytosol)
   Genes: prpC

4. 2-Hydroxybutane-1,2,3-tricarboxylate hydro-lyase (rxn03060_2), EC 4.2.1.79
   2-Methylcitrate <-> H2O + cis-2-Methylaconitate  (cytosol)
   Genes: prpD

5. (2S,3R)-3-Hydroxybutane-1,2,3-tricarboxylate hydro-lyase (rxn03061_2), EC 4.2.1.99
   Methylisocitrate <-> H2O + cis-2-Methylaconitate  (cytosol)
   Genes: acnB

6. Acetyl-CoA:formate C-acetyltransferase (rxn04794_2), EC 2.3.1.54
   CoA + 2-Oxobutyrate <-> Formate + Propionyl-CoA  (cytosol)
   Genes: ((b0902andb0903)andb2579)or(b0902andb0903)or(b0902andb3114)

7. acetyl-CoA:phosphate acetyltransferase (rxn00670_2), EC 2.3.1.8
   Phosphate + H+ + Propionyl-CoA <-> CoA + Propionyl phosphate  (cytosol)
   Genes: pta

8. ATP:acetate phosphotransferase (rxn00985_2), EC 2.7.2.1
   ATP + H+ + Propionate <-> ADP + Propionyl phosphate  (cytosol)
   Genes: tdcD

9. Propane-1,2-diol:NAD+ oxidoreductase (rxn01615_2), EC 1.1.1.77
   NAD + 1,2-Propanediol <-> NADH + H+ + L-Lactaldehyde  (cytosol)
   Genes: fucO

10. (2S,3R)-3-Hydroxybutane-1,2,3-tricarboxylate pyruvate-lyase (rxn00289_2), EC 4.1.3.30
   Methylisocitrate <-> Pyruvate + Succinate  (cytosol)
   Genes: prpB

11. Glycerone-phosphate phospho-lyase (rxn00748_2), EC 4.2.3.3
   Glycerone-phosphate -> Phosphate + H+ + 2-Oxopropanal  (cytosol)
   Genes: mgsA

12. aldose reductase (methylglyoxal) (rxn01832_2), EC 1.1.1.-
   NADPH + H+ + 2-Oxopropanal <-> NADP + Acetol  (cytosol)
   Genes: b3012orb0207orb1781orb3001

13. (S)-2-Methyl-3-oxopropanoyl-CoA carboxy-lyase (rxn00672_2), EC 4.1.1.41, 4.1.1.94, 7.2.4.3
   H+ + D-methylmalonyl-CoA -> CO2 + Propionyl-CoA  (cytosol)
   Genes: scpB

Genes: b2221andb2222, prpE, b3012orb0207orb1781orb3001, fucO, prpD, prpB, prpC, mgsA, acnB, scpB, b0902andb0903, andb2579, b0902andb3114, tdcD, pta